One subsystem of LF_bin_7_pep (JianfengLiu1/Biohydrogen_GEMs_iMeta), a genome-scale metabolic model of an organism or community that the file does not name: 11 reactions and 4 genes.
The model file names no subsystems; reactions are grouped by the subsystem or pathway that their identifiers have in BiGG, VMH, KEGG or MetaCyc, so a group may be only a fragment of its pathway.

1. Acetyl-CoA C-acetyltransferase, EC 2.3.1.9
   2 Acetyl-CoA <=> Acetoacetyl-CoA + CoA  (cytosol)
   Genes: LF_bin_7_GM001321
   Rhea 21036, 21037; KEGG R00238; MetaNetX MNXR95194

2. Acetyl-CoA carboxylase, EC 6.4.1.2
   Acetyl-CoA + ATP + Bicarbonate => ADP + H+ + Malonyl CoA + Phosphate  (cytosol)
   Genes: LF_bin_7_GM000408
   Rhea 11308, 11309; KEGG R00742; MetaNetX MNXR95219

3. Malonyl-CoA-ACP transacylase, EC 2.3.1.-, 2.3.1.0, 2.3.1.39, 2.3.1.85, 2.3.1.86
   Acyl carrier protein + Malonyl CoA <=> CoA + Malonyl-[acyl-carrier protein]  (cytosol)
   Genes: LF_bin_7_GM001274
   KEGG R01626; MetaNetX MNXR101421

4. 3-cis-2-trans-enoyl-CoA isomerase, EC 5.3.3.8
   Tetradecenoyl-CoA (n-C14:1CoA) <=> Trans-Tetradec-2-enoyl-CoA  (cytosol)
   MetaNetX MNXR96940

5. 3-cis-2-trans-enoyl-CoA isomerase, EC 5.3.3.8
   Hexadecenoyl-CoA (n-C16:1CoA) <=> Trans-Hexadec-2-enoyl-CoA  (cytosol)
   MetaNetX MNXR96941

6. 3-hydroxyacyl-CoA dehydratase (3-hydroxybutanoyl-CoA), EC 4.2.1.150, 4.2.1.17, 4.2.1.55
   (S)-3-Hydroxybutanoyl-CoA <=> Crotonoyl-CoA + H2O  (cytosol)
   Rhea 26558, 26559; KEGG R03026; MetaNetX MNXR97883

7. Acyl-CoA dehydrogenase (butanoyl-CoA)
   Crotonoyl-CoA + FADH2 => Butanoyl-CoA + FAD  (cytosol)
   Genes: LF_bin_7_GM001142

8. Acetyl-CoA C-acyltransferase (butanoyl-CoA) (r), EC 2.3.1.16, 2.3.1.9
   Acetyl-CoA + Butanoyl-CoA <=> 3-Oxohexanoyl-CoA + CoA  (cytosol)
   Rhea 31111, 31112; KEGG R01177; MetaNetX MNXR95196

9. Acyl-CoA dehydrogenase (butanoyl-CoA), EC 1.3.3.6, 1.3.8.1, 1.3.8.7, 1.3.99.-, 1.3.99.3
   Butanoyl-CoA + FAD => Crotonoyl-CoA + FADH2  (cytosol)
   Rhea 24004, 24005; KEGG R01175; MetaNetX MNXR95302

10. 3-hydroxyacyl-CoA dehydratase (3-hydroxyhexanoyl-CoA), EC 4.2.1.17, 4.2.1.74
   (S)-3-Hydroxyhexanoyl-CoA <=> H2O + Trans-Hex-2-enoyl-CoA  (cytosol)
   Rhea 30547, 30548; KEGG R04749; MetaNetX MNXR97886

11. 3-hydroxyacyl-CoA dehydrogenase (3-oxohexanoyl-CoA), EC 1.1.1.211, 1.1.1.35
   (S)-3-Hydroxyhexanoyl-CoA + NAD+ => 3-Oxohexanoyl-CoA + H+ + NADH  (cytosol)
   Rhea 31143, 31144; KEGG R04748; MetaNetX MNXR100543

Genes: LF_bin_7_GM001321, LF_bin_7_GM000408, LF_bin_7_GM001142, LF_bin_7_GM001274

Subsystem: Membrane Lipid Metabolism